# Metabolic pathways - Aquirufa antheringensis (part 3 of 5)
KEGG pathway aanh01100
Organism: Aquirufa antheringensis (Prokaryotes > Bacteria > Bacteroidota > Aquirufa)
Genes are placed on KEGG's reference pathway by orthology. The organism may not use every step.

Riboflavin biosynthesis, plants and bacteria, GTP => riboflavin/FMN/FAD (module M00125, partly present)
(2) 2,5-Diamino-6-(5-phospho-D-ribosylamino)pyrimidin-4(3H)-one <=> 5-Amino-6-(5'-phosphoribosylamino)uracil. 2,5-Diamino-6-(5-phospho-D-ribosylamino)pyrimidin-4(3H)-one + H2O <=> 5-Amino-6-(5'-phosphoribosylamino)uracil + Ammonia (R03459, EC 3.5.4.26). Catalysed by diaminohydroxyphosphoribosylaminopyrimidine deaminase / 5-amino-6-(5-phosphoribosylamino)uracil reductase: ribD (G9X63_06315).
(3) 5-Amino-6-(5'-phosphoribosylamino)uracil <=> 5-Amino-6-(5'-phospho-D-ribitylamino)uracil. 5-Amino-6-(5'-phospho-D-ribitylamino)uracil + NADP+ <=> 5-Amino-6-(5'-phosphoribosylamino)uracil + NADPH + H+ (R03458, EC 1.1.1.193). Catalysed by diaminohydroxyphosphoribosylaminopyrimidine deaminase / 5-amino-6-(5-phosphoribosylamino)uracil reductase: ribD.
(4) 5-Amino-6-(5'-phospho-D-ribitylamino)uracil <=> 5-Amino-6-(1-D-ribitylamino)uracil. Reaction R07280. No gene is listed for this step.
(5) New starting compound: D-Ribulose 5-phosphate <=> L-3,4-Dihydroxybutan-2-one 4-phosphate. D-Ribulose 5-phosphate <=> L-3,4-Dihydroxybutan-2-one 4-phosphate + Formate (R07281, EC 4.1.99.12). Catalysed by 3,4-dihydroxy 2-butanone 4-phosphate synthase / GTP cyclohydrolase II: G9X63_03480.
(6) 5-Amino-6-(1-D-ribitylamino)uracil + L-3,4-Dihydroxybutan-2-one 4-phosphate <=> 6,7-Dimethyl-8-(D-ribityl)lumazine. 5-Amino-6-(1-D-ribitylamino)uracil + L-3,4-Dihydroxybutan-2-one 4-phosphate <=> 6,7-Dimethyl-8-(D-ribityl)lumazine + 2 H2O + Orthophosphate (R04457, EC 2.5.1.78). Catalysed by 6,7-dimethyl-8-ribityllumazine synthase: G9X63_06935.
(7) 6,7-Dimethyl-8-(D-ribityl)lumazine <=> Riboflavin. 2 6,7-Dimethyl-8-(D-ribityl)lumazine <=> Riboflavin + 5-Amino-6-(1-D-ribitylamino)uracil (R00066, EC 2.5.1.9). Catalysed by riboflavin synthase: G9X63_07890.
(8) Riboflavin <=> FMN. Reaction R00549. No gene is listed for this step.
(9) FMN <=> FAD. Reaction R00161. No gene is listed for this step.

De novo pyrimidine biosynthesis, glutamine (+ PRPP) => UMP (module M00051, partly present)
(1) L-Glutamine <=> Carbamoyl phosphate. 2 ATP + L-Glutamine + HCO3- + H2O <=> 2 ADP + Orthophosphate + L-Glutamate + Carbamoyl phosphate (R00575, EC 6.3.5.5). Catalysed by carbamoyl-phosphate synthase large subunit: carB (G9X63_01660); carbamoyl-phosphate synthase small subunit: carA (G9X63_06235).
(2) Carbamoyl phosphate <=> N-Carbamoyl-L-aspartate. Carbamoyl phosphate + L-Aspartate <=> Orthophosphate + N-Carbamoyl-L-aspartate (R01397, EC 2.1.3.2). Catalysed by aspartate carbamoyltransferase catalytic subunit: G9X63_09315.
(3) N-Carbamoyl-L-aspartate <=> (S)-Dihydroorotate. (S)-Dihydroorotate + H2O <=> N-Carbamoyl-L-aspartate (R01993, EC 3.5.2.3). Catalysed by dihydroorotase: G9X63_04815, G9X63_06410.
(4) (S)-Dihydroorotate <=> Orotate. (S)-Dihydroorotate + Quinone <=> Orotate + Hydroquinone (R01868, EC 1.3.5.2). Catalysed by dihydroorotate dehydrogenase: G9X63_03730.
(5) Orotate + 5-Phospho-alpha-D-ribose 1-diphosphate <=> Orotidine 5'-phosphate. Orotidine 5'-phosphate + Diphosphate <=> Orotate + 5-Phospho-alpha-D-ribose 1-diphosphate (R01870, EC 2.4.2.10). Catalysed by orotate phosphoribosyltransferase: G9X63_00070.
(6) Orotidine 5'-phosphate <=> UMP. Orotidine 5'-phosphate <=> UMP + CO2 (R00965, EC 4.1.1.23). Catalysed by orotidine-5'-phosphate decarboxylase: pyrF (G9X63_09330).

Arginine biosynthesis, glutamate => acetylcitrulline => arginine (module M00845, partly present)
(1) L-Glutamate <=> N-Acetyl-L-glutamate. Reaction R00259. No gene is listed for this step.
(2) N-Acetyl-L-glutamate <=> N-Acetyl-L-glutamate 5-phosphate. ATP + N-Acetyl-L-glutamate <=> ADP + N-Acetyl-L-glutamate 5-phosphate (R02649, EC 2.7.2.8). Catalysed by acetylglutamate kinase: argB (G9X63_07905).
(3) N-Acetyl-L-glutamate 5-phosphate <=> N-Acetyl-L-glutamate 5-semialdehyde. N-Acetyl-L-glutamate 5-semialdehyde + Orthophosphate + NADP+ <=> N-Acetyl-L-glutamate 5-phosphate + NADPH + H+ (R03443, EC 1.2.1.38). Catalysed by N-acetyl-gamma-glutamyl-phosphate reductase: G9X63_03290.
(4) N-Acetyl-L-glutamate 5-semialdehyde <=> N-Acetylornithine. N-Acetylornithine + 2-Oxoglutarate <=> N-Acetyl-L-glutamate 5-semialdehyde + L-Glutamate (R02283, EC 2.6.1.11). Catalysed by acetylornithine/N-succinyldiaminopimelate aminotransferase: G9X63_03285.
(5) N-Acetylornithine + Carbamoyl phosphate <=> N-Acetyl-L-citrulline. Reaction R07245. No gene is listed for this step.
(6) N-Acetyl-L-citrulline <=> L-Citrulline. N-Acetyl-L-citrulline + H2O <=> Acetate + L-Citrulline (R09107, EC 3.5.1.16). Catalysed by acetylornithine deacetylase: G9X63_07900.
(7) L-Citrulline + L-Aspartate <=> N-(L-Arginino)succinate. ATP + L-Citrulline + L-Aspartate <=> AMP + Diphosphate + N-(L-Arginino)succinate (R01954, EC 6.3.4.5). Catalysed by argininosuccinate synthase: argG (G9X63_03295).
(8) N-(L-Arginino)succinate <=> L-Arginine + Fumarate. N-(L-Arginino)succinate <=> Fumarate + L-Arginine (R01086, EC 4.3.2.1). Catalysed by argininosuccinate lyase: argH (G9X63_07895).

PreQ1 biosynthesis, GTP => 7-Aminomethyl-7-deazaguanine (module M00988, partly present)
(1) GTP <=> Formamidopyrimidine nucleoside triphosphate. Reaction R00428 (folE), as in step 1 of module M00126.
(2) Formamidopyrimidine nucleoside triphosphate <=> 2,5-Diaminopyrimidine nucleoside triphosphate. Reaction R05046 (folE), as in step 2 of module M00126.
(3) 2,5-Diaminopyrimidine nucleoside triphosphate <=> 2,5-Diamino-6-(5'-triphosphoryl-3',4'-trihydroxy-2'-oxopentyl)-amino-4-oxopyrimidine. Reaction R05048 (folE), as in step 3 of module M00126.
(4) 2,5-Diamino-6-(5'-triphosphoryl-3',4'-trihydroxy-2'-oxopentyl)-amino-4-oxopyrimidine <=> 7,8-Dihydroneopterin 3'-triphosphate. Reaction R04639 (folE), as in step 4 of module M00126.
(5) 7,8-Dihydroneopterin 3'-triphosphate <=> 6-Carboxy-5,6,7,8-tetrahydropterin. 7,8-Dihydroneopterin 3'-triphosphate + H2O <=> 6-Carboxy-5,6,7,8-tetrahydropterin + Acetaldehyde + Triphosphate (R09959, EC 4.1.2.50). Catalysed by 6-pyruvoyltetrahydropterin/6-carboxytetrahydropterin synthase: G9X63_09820, G9X63_10635.
(6) 6-Carboxy-5,6,7,8-tetrahydropterin <=> 7-Carboxy-7-carbaguanine. 6-Carboxy-5,6,7,8-tetrahydropterin <=> 7-Carboxy-7-carbaguanine + Ammonia (R10002, EC 4.3.99.3). Catalysed by 7-carboxy-7-deazaguanine synthase: G9X63_00475.
(7) 7-Carboxy-7-carbaguanine <=> 7-Cyano-7-carbaguanine. Reaction R09978. No gene is listed for this step.
(8) 7-Cyano-7-carbaguanine <=> 7-Aminomethyl-7-carbaguanine. Reaction R07605. No gene is listed for this step.

Shikimate pathway, phosphoenolpyruvate + erythrose-4P => chorismate (module M00022, partly present)
(1) Phosphoenolpyruvate + D-Erythrose 4-phosphate <=> 2-Dehydro-3-deoxy-D-arabino-heptonate 7-phosphate. Reaction R01826. No gene is listed for this step.
(2) 2-Dehydro-3-deoxy-D-arabino-heptonate 7-phosphate <=> 3-Dehydroquinate. 2-Dehydro-3-deoxy-D-arabino-heptonate 7-phosphate <=> 3-Dehydroquinate + Orthophosphate (R03083, EC 4.2.3.4). Catalysed by 3-dehydroquinate synthase: aroB (G9X63_03405), G9X63_03795.
(3) 3-Dehydroquinate <=> 3-Dehydroshikimate. 3-Dehydroquinate <=> 3-Dehydroshikimate + H2O (R03084, EC 4.2.1.10). Catalysed by 3-dehydroquinate dehydratase II: aroQ (G9X63_03680).
(4) 3-Dehydroshikimate <=> Shikimate. Reaction R02413. No gene is listed for this step.
(5) Shikimate <=> Shikimate 3-phosphate. ATP + Shikimate <=> ADP + Shikimate 3-phosphate (R02412, EC 2.7.1.71). Catalysed by shikimate kinase: G9X63_03620.
(6) Shikimate 3-phosphate <=> 5-O-(1-Carboxyvinyl)-3-phosphoshikimate. Phosphoenolpyruvate + Shikimate 3-phosphate <=> Orthophosphate + 5-O-(1-Carboxyvinyl)-3-phosphoshikimate (R03460, EC 2.5.1.19). Catalysed by 3-phosphoshikimate 1-carboxyvinyltransferase: G9X63_01795.
(7) 5-O-(1-Carboxyvinyl)-3-phosphoshikimate <=> Chorismate. 5-O-(1-Carboxyvinyl)-3-phosphoshikimate <=> Chorismate + Orthophosphate (R01714, EC 4.2.3.5). Catalysed by chorismate synthase: aroC (G9X63_01545).

Glucuronate degradation, glucuronate => pyruvate + glyceraldehyde-3P (module M00061, partly present)
(1) D-Glucuronate <=> D-Fructuronate (R01482, EC 5.3.1.12). Catalysed by glucuronate isomerase: uxaC.
(2) D-Fructuronate <=> D-Mannonate. Reaction R02454. No gene is listed for this step.
(3) D-Mannonate <=> 2-Dehydro-3-deoxy-D-gluconate. D-Mannonate <=> 2-Dehydro-3-deoxy-D-gluconate + H2O (R05606, EC 4.2.1.8). Catalysed by mannonate dehydratase: uxuA (G9X63_06745).
(4) 2-Dehydro-3-deoxy-D-gluconate <=> 2-Dehydro-3-deoxy-6-phospho-D-gluconate. Reaction R01541 (G9X63_03890), as in step 4 of module M00631.
(5) 2-Dehydro-3-deoxy-6-phospho-D-gluconate <=> Pyruvate + D-Glyceraldehyde 3-phosphate. Reaction R05605 (G9X63_03895), as in step 5 of module M00631.

Pantothenate biosynthesis, valine/L-aspartate => pantothenate (module M00119, partly present)
(1) L-Valine <=> 3-Methyl-2-oxobutanoic acid. Reaction R01214 (G9X63_00940), as in step 5 of module M00019.
(2) 3-Methyl-2-oxobutanoic acid <=> 2-Dehydropantoate. 5,10-Methylenetetrahydrofolate + 3-Methyl-2-oxobutanoic acid + H2O <=> Tetrahydrofolate + 2-Dehydropantoate (R01226, EC 2.1.2.11). Catalysed by 3-methyl-2-oxobutanoate hydroxymethyltransferase: panB (G9X63_04935).
(3) 2-Dehydropantoate <=> (R)-Pantoate. Reaction R02472. No gene is listed for this step.
(4) New starting compound: L-Aspartate <=> beta-Alanine. L-Aspartate <=> beta-Alanine + CO2 (R00489, EC 4.1.1.11). Catalysed by aspartate 1-decarboxylase: G9X63_04940.
(5) (R)-Pantoate + beta-Alanine <=> Pantothenate. ATP + (R)-Pantoate + beta-Alanine <=> AMP + Diphosphate + Pantothenate (R02473, EC 6.3.2.1). Catalysed by pantoate--beta-alanine ligase: panC (G9X63_04930).

Molybdenum cofactor biosynthesis, GTP => molybdenum cofactor (module M00880, partly present)
(1) GTP <=> (8S)-3',8-Cyclo-7,8-dihydroguanosine 5'-triphosphate. GTP + S-Adenosyl-L-methionine + Reduced acceptor <=> (8S)-3',8-Cyclo-7,8-dihydroguanosine 5'-triphosphate + 5'-Deoxyadenosine + L-Methionine + Acceptor (R09394, EC 4.1.99.22). Catalysed by GTP 3',8-cyclase: moaA (G9X63_07065).
(2) (8S)-3',8-Cyclo-7,8-dihydroguanosine 5'-triphosphate <=> Precursor Z. (8S)-3',8-Cyclo-7,8-dihydroguanosine 5'-triphosphate + H2O <=> Precursor Z + Diphosphate (R11372, EC 4.6.1.17). Catalysed by cyclic pyranopterin monophosphate synthase: moaC (G9X63_08410).
(3) Precursor Z <=> Molybdopterin. Precursor Z + 2 Thiocarboxy-[sulfur-carrier protein] <=> Molybdopterin + 2 Sulfur-carrier protein (R09395, EC 2.8.1.12). Catalysed by molybdopterin synthase catalytic subunit: G9X63_01650.
(4) Molybdopterin <=> Adenylated molybdopterin. ATP + Molybdopterin <=> Diphosphate + Adenylated molybdopterin (R09726, EC 2.7.7.75). Catalysed by molybdopterin adenylyltransferase: mog (G9X63_03645).
(5) Adenylated molybdopterin <=> Molybdoenzyme molybdenum cofactor. Reaction R09735. No gene is listed for this step.

Pyrimidine deoxyribonucleotide biosynthesis, UDP => dTTP (module M00938, partly present)
(1) UDP <=> dUDP. Reaction R02018 (G9X63_07815, G9X63_07475), as in step 7 of module M00053.
(2) dUDP <=> dUTP. Reaction R02331 (G9X63_02425), as in step 8 of module M00053.
(3) dUTP <=> dUMP. Reaction R02100. No gene is listed for this step.
(4) dUMP <=> dTMP. dUMP + 5,10-Methylenetetrahydrofolate <=> Dihydrofolate + dTMP (R02101, EC 2.1.1.45). Catalysed by thymidylate synthase: G9X63_00435.
(5) dTMP <=> dTDP. Reaction R02094. No gene is listed for this step.
(6) dTDP <=> dTTP. ATP + dTDP <=> ADP + dTTP (R02093, EC 2.7.4.6). Catalysed by nucleoside-diphosphate kinase: G9X63_02425.

Adenine ribonucleotide degradation, AMP => Urate (module M00958, partly present)
(1) AMP <=> IMP. Reaction R00181. No gene is listed for this step.
(2) IMP <=> Inosine. IMP + H2O <=> Inosine + Orthophosphate (R01126, EC 3.1.3.5). Catalysed by 5'/3'-nucleotidase: surE (G9X63_09795).
(3) From the substrate of step 1: AMP <=> Adenosine. AMP + H2O <=> Adenosine + Orthophosphate (R00183, EC 3.1.3.5). Catalysed by 5'/3'-nucleotidase: surE.
(4) Adenosine <=> Inosine. Adenosine + H2O <=> Inosine + Ammonia (R01560, EC 3.5.4.4). Catalysed by purine-nucleoside/S-methyl-5'-thioadenosine phosphorylase / adenosine deaminase: pgeF (G9X63_07980).
(5) Inosine <=> Hypoxanthine. Inosine + Orthophosphate <=> Hypoxanthine + alpha-D-Ribose 1-phosphate (R01863, EC 2.4.2.1). Catalysed by purine-nucleoside/S-methyl-5'-thioadenosine phosphorylase / adenosine deaminase: pgeF.
(6) Hypoxanthine <=> Xanthine. Reaction R01768 or R01769. No gene is listed for this step.
(7) Xanthine <=> Urate. Reaction R02103 or R02107. No gene is listed for this step.

UDP-MurNAc biosynthesis, Fru-6P => UDP-MurNAc (module M00995, partly present)
(1) D-Fructose 6-phosphate <=> D-Glucosamine 6-phosphate. L-Glutamine + D-Fructose 6-phosphate <=> L-Glutamate + D-Glucosamine 6-phosphate (R00768, EC 2.6.1.16). Catalysed by glutamine---fructose-6-phosphate transaminase (isomerizing): glmS (G9X63_07580).
(2) D-Glucosamine 6-phosphate <=> alpha-D-Glucosamine 1-phosphate. Reaction R02060. No gene is listed for this step.
(3) alpha-D-Glucosamine 1-phosphate <=> N-Acetyl-alpha-D-glucosamine 1-phosphate. Reaction R05332. No gene is listed for this step.
(4) N-Acetyl-alpha-D-glucosamine 1-phosphate <=> UDP-N-acetyl-alpha-D-glucosamine. Reaction R00416. No gene is listed for this step.
(5) UDP-N-acetyl-alpha-D-glucosamine <=> UDP-N-acetyl-3-(1-carboxyvinyl)-D-glucosamine. Phosphoenolpyruvate + UDP-N-acetyl-alpha-D-glucosamine <=> UDP-N-acetyl-3-(1-carboxyvinyl)-D-glucosamine + Orthophosphate (R00660, EC 2.5.1.7). Catalysed by UDP-N-acetylglucosamine 1-carboxyvinyltransferase: murA (G9X63_08660).
(6) UDP-N-acetyl-3-(1-carboxyvinyl)-D-glucosamine <=> UDP-N-acetylmuramate. UDP-N-acetylmuramate + NAD+ <=> UDP-N-acetyl-3-(1-carboxyvinyl)-D-glucosamine + NADH + H+ (R03191, EC 1.3.1.98). Catalysed by UDP-N-acetylmuramate dehydrogenase: murB (G9X63_03495). Alternatively: UDP-N-acetylmuramate + NADP+ <=> UDP-N-acetyl-3-(1-carboxyvinyl)-D-glucosamine + NADPH + H+ (R03192, EC 1.3.1.98). Catalysed by UDP-N-acetylmuramate dehydrogenase: murB.

Phenylalanine biosynthesis, chorismate => phenylpyruvate => phenylalanine (module M00024, partly present)
(1) Chorismate <=> Prephenate (R01715, EC 5.4.99.5). Catalysed by chorismate mutase: G9X63_03375; chorismate mutase / prephenate dehydratase: pheA (G9X63_10335).
(2) Prephenate <=> Phenylpyruvate. Prephenate <=> Phenylpyruvate + H2O + CO2 (R01373, EC 4.2.1.51). Catalysed by chorismate mutase / prephenate dehydratase: pheA.
(3) Phenylpyruvate <=> L-Phenylalanine. L-Phenylalanine + 2-Oxoglutarate <=> Phenylpyruvate + L-Glutamate (R00694, EC 2.6.1.1, 2.6.1.9). Catalysed by aspartate aminotransferase: G9X63_01750; histidinol-phosphate aminotransferase: hisC.

C10-C20 isoprenoid biosynthesis, bacteria (module M00364, partly present)
(1) Dimethylallyl diphosphate + Isopentenyl diphosphate <=> Geranyl diphosphate. Dimethylallyl diphosphate + Isopentenyl diphosphate <=> Diphosphate + Geranyl diphosphate (R01658, EC 2.5.1.1). Catalysed by geranylgeranyl diphosphate synthase, type II: G9X63_06705.
(2) Geranyl diphosphate + Isopentenyl diphosphate <=> trans,trans-Farnesyl diphosphate. Geranyl diphosphate + Isopentenyl diphosphate <=> Diphosphate + trans,trans-Farnesyl diphosphate (R02003, EC 2.5.1.10). Catalysed by geranylgeranyl diphosphate synthase, type II: G9X63_06705.
(3) trans,trans-Farnesyl diphosphate + Isopentenyl diphosphate <=> Geranylgeranyl diphosphate. trans,trans-Farnesyl diphosphate + Isopentenyl diphosphate <=> Diphosphate + Geranylgeranyl diphosphate (R02061, EC 2.5.1.29). Catalysed by geranylgeranyl diphosphate synthase, type II: G9X63_06705.

C1-unit interconversion, prokaryotes (module M00140, partly present)
(1) Tetrahydrofolate <=> 5,10-Methylenetetrahydrofolate. 5,10-Methylenetetrahydrofolate + Glycine + H2O <=> Tetrahydrofolate + L-Serine (R00945, EC 2.1.2.1). Catalysed by glycine hydroxymethyltransferase: G9X63_01370.
(2) 5,10-Methylenetetrahydrofolate <=> 5,10-Methenyltetrahydrofolate. 5,10-Methylenetetrahydrofolate + NADP+ <=> 5,10-Methenyltetrahydrofolate + NADPH (R01220, EC 1.5.1.5). Catalysed by methylenetetrahydrofolate dehydrogenase (NADP+) / methenyltetrahydrofolate cyclohydrolase: G9X63_09980.
(3) 5,10-Methenyltetrahydrofolate <=> 10-Formyltetrahydrofolate. 5,10-Methenyltetrahydrofolate + H2O <=> 10-Formyltetrahydrofolate + H+ (R01655, EC 3.5.4.9). Catalysed by methylenetetrahydrofolate dehydrogenase (NADP+) / methenyltetrahydrofolate cyclohydrolase: G9X63_09980.
(4) 10-Formyltetrahydrofolate <=> Tetrahydrofolate. Reaction R00943. No gene is listed for this step.

Assimilatory sulfate reduction, sulfate => H2S (module M00176, partly present)
(1) Sulfate <=> Adenylyl sulfate. ATP + Sulfate <=> Diphosphate + Adenylyl sulfate (R00529, EC 2.7.7.4). Catalysed by sulfate adenylyltransferase subunit 1: G9X63_06820; sulfate adenylyltransferase subunit 2: cysD (G9X63_06825).
(2) Adenylyl sulfate <=> 3'-Phosphoadenylyl sulfate. Reaction R00509. No gene is listed for this step.
(3) 3'-Phosphoadenylyl sulfate <=> Sulfite. Thioredoxin + 3'-Phosphoadenylyl sulfate <=> Thioredoxin disulfide + Sulfite + Adenosine 3',5'-bisphosphate (R02021, EC 1.8.4.8). Catalysed by phosphoadenosine phosphosulfate reductase: G9X63_06830.
(4) Sulfite <=> Hydrogen sulfide. Hydrogen sulfide + 6 Oxidized ferredoxin + 3 H2O <=> Sulfite + 6 Reduced ferredoxin + 6 H+ (R00859, EC 1.8.7.1). Catalysed by sulfite reductase (ferredoxin): G9X63_07085.

Galactose degradation, Leloir pathway, galactose => alpha-D-glucose-1P (module M00632, partly present)
(1) D-Galactose <=> alpha-D-Galactose (R10619, EC 5.1.3.3). Catalysed by aldose 1-epimerase: G9X63_04490.
(2) alpha-D-Galactose <=> alpha-D-Galactose 1-phosphate. ATP + alpha-D-Galactose <=> ADP + alpha-D-Galactose 1-phosphate (R01092, EC 2.7.1.6). Catalysed by galactokinase: G9X63_08030.
(3) alpha-D-Galactose 1-phosphate + UDP-glucose <=> UDP-alpha-D-galactose + D-Glucose 1-phosphate. Reaction R00955. No gene is listed for this step.
(4) UDP-alpha-D-galactose <=> UDP-glucose. UDP-glucose <=> UDP-alpha-D-galactose (R00291, EC 5.1.3.2). Catalysed by UDP-glucose 4-epimerase: galE (G9X63_09395).

Glycogen biosynthesis, glucose-1P => glycogen/starch (module M00854, partly present)
(1) D-Glucose 1-phosphate <=> UDP-glucose. Reaction R00289. No gene is listed for this step.
(2) UDP-glucose <=> Amylose. UDP-glucose + Amylose <=> UDP + Amylose (R00292, EC 2.4.1.11). Catalysed by glycogen synthase: G9X63_07375.
(3) From the substrate of step 1: D-Glucose 1-phosphate <=> ADP-glucose. Reaction R00948. No gene is listed for this step.
(4) ADP-glucose <=> Amylose. ADP-glucose + Amylose <=> ADP + Amylose (R02421, EC 2.4.1.21). Catalysed by starch synthase: G9X63_03460.
(5) Amylose <=> Starch (R02110, EC 2.4.1.18). Catalysed by 1,4-alpha-glucan branching enzyme: glgB (G9X63_09340).

GDP-D-Rha4N biosynthesis, Fru-6P => GDP-D-Rha4N (module M01006, partly present)
(1) D-Fructose 6-phosphate <=> D-Mannose 6-phosphate. Reaction R00772. No gene is listed for this step.
(2) D-Mannose 6-phosphate <=> D-Mannose 1-phosphate (R01818, EC 5.4.2.8). Catalysed by phosphomannomutase: glmM (G9X63_03595).
(3) D-Mannose 1-phosphate <=> GDP-mannose. GTP + D-Mannose 1-phosphate <=> Diphosphate + GDP-mannose (R00885, EC 2.7.7.13). Catalysed by mannose-1-phosphate guanylyltransferase: G9X63_01580.
(4) GDP-mannose <=> GDP-4-dehydro-6-deoxy-D-mannose. Reaction R00888 (gmd), as in step 1 of module M01016.
(5) GDP-4-dehydro-6-deoxy-D-mannose <=> GDP-4-amino-4,6-dideoxy-alpha-D-mannose. Reaction R10460. No gene is listed for this step.

CMP-Pse5Ac7Ac biosynthesis, UDP-GlcNAc => CMP-Pse5Ac7Ac (module M01007, partly present)
(1) UDP-N-acetyl-alpha-D-glucosamine <=> UDP-2-acetamido-2,6-dideoxy-beta-L-arabino-hexos-4-ulose. Reaction R09697 (G9X63_04180), as in step 1 of module M00923.
(2) UDP-2-acetamido-2,6-dideoxy-beta-L-arabino-hexos-4-ulose <=> UDP-4-amino-4,6-dideoxy-N-acetyl-beta-L-altrosamine. Reaction R09825. No gene is listed for this step.
(3) UDP-4-amino-4,6-dideoxy-N-acetyl-beta-L-altrosamine <=> UDP-2,4-bis(acetamido)-2,4,6-trideoxy-beta-L-altropyranose. Reaction R09842. No gene is listed for this step.
(4) UDP-2,4-bis(acetamido)-2,4,6-trideoxy-beta-L-altropyranose <=> 2,4-Bis(acetamido)-2,4,6-trideoxy-beta-L-altropyranose. Reaction R09834. No gene is listed for this step.
(5) 2,4-Bis(acetamido)-2,4,6-trideoxy-beta-L-altropyranose <=> Pseudaminic acid. 2,4-Bis(acetamido)-2,4,6-trideoxy-beta-L-altropyranose + Phosphoenolpyruvate + H2O <=> Pseudaminic acid + Orthophosphate (R09841, EC 2.5.1.97). Catalysed by pseudaminic acid synthase: pseI (G9X63_04255).
(6) Pseudaminic acid <=> CMP-pseudaminic acid. Pseudaminic acid + CTP <=> CMP-pseudaminic acid + Diphosphate (R09843, EC 2.7.7.81). Catalysed by pseudaminic acid cytidylyltransferase: pseF (G9X63_04290).

Serine biosynthesis, glycerate-3P => serine (module M00020, partly present)
(1) 3-Phospho-D-glycerate <=> 3-Phosphonooxypyruvate. 3-Phospho-D-glycerate + NAD+ <=> 3-Phosphonooxypyruvate + NADH + H+ (R01513, EC 1.1.1.95). Catalysed by D-3-phosphoglycerate dehydrogenase / 2-oxoglutarate reductase: serA (G9X63_02180), G9X63_08930.
(2) 3-Phosphonooxypyruvate <=> O-Phospho-L-serine. O-Phospho-L-serine + 2-Oxoglutarate <=> 3-Phosphonooxypyruvate + L-Glutamate (R04173, EC 2.6.1.52). Catalysed by phosphoserine aminotransferase: G9X63_02185, serC (G9X63_04570).
(3) O-Phospho-L-serine <=> L-Serine. Reaction R00582. No gene is listed for this step.

Methionine degradation (module M00035, partly present)
(1) L-Methionine <=> S-Adenosyl-L-methionine. Orthophosphate + Diphosphate + S-Adenosyl-L-methionine <=> ATP + L-Methionine + H2O (R00177, EC 2.5.1.6). Catalysed by S-adenosylmethionine synthetase: G9X63_00835.
(2) S-Adenosyl-L-methionine <=> S-Adenosyl-L-homocysteine. Reaction R04858. No gene is listed for this step.
(3) S-Adenosyl-L-homocysteine <=> L-Homocysteine. S-Adenosyl-L-homocysteine + H2O <=> Adenosine + L-Homocysteine (R00192, EC 3.13.2.1). Catalysed by adenosylhomocysteinase: G9X63_03760.
(4) L-Serine + L-Homocysteine <=> L-Cystathionine. Reaction R01290. No gene is listed for this step.

Guanine ribonucleotide degradation, GMP => Urate (module M00959, partly present)
(1) GMP <=> Guanosine. GMP + H2O <=> Guanosine + Orthophosphate (R01227, EC 3.1.3.5). Catalysed by 5'/3'-nucleotidase: surE.
(2) Guanosine <=> Guanine. Guanosine + Orthophosphate <=> Guanine + alpha-D-Ribose 1-phosphate (R02147, EC 2.4.2.1). Catalysed by purine-nucleoside/S-methyl-5'-thioadenosine phosphorylase / adenosine deaminase: pgeF.
(3) Guanine <=> Xanthine. Reaction R01676. No gene is listed for this step.
(4) Xanthine <=> Urate. Reaction R02103 or R02107. No gene is listed for this step.

UDP-GalNAcA biosynthesis, UDP-GlcNAc => UDP-GalNAcA (module M01036, partly present)
(1) UDP-N-acetyl-alpha-D-glucosamine <=> UDP-N-acetyl-2-amino-2-deoxy-D-glucuronate. UDP-N-acetyl-alpha-D-glucosamine + 2 NAD+ + H2O <=> UDP-N-acetyl-2-amino-2-deoxy-D-glucuronate + 2 NADH + 2 H+ (R00421, EC 1.1.1.136). Catalysed by UDP-N-acetyl-D-glucosamine/UDP-N-acetyl-D-galactosamine dehydrogenase: G9X63_05190.
(2) UDP-N-acetyl-2-amino-2-deoxy-D-glucuronate <=> UDP-N-acetyl-D-galactosaminuronic acid. Reaction R08706. No gene is listed for this step.
(3) From the substrate of step 1: UDP-N-acetyl-alpha-D-glucosamine <=> UDP-N-acetyl-D-galactosamine. Reaction R00418. No gene is listed for this step.
(4) UDP-N-acetyl-D-galactosamine <=> UDP-N-acetyl-D-galactosaminuronic acid. UDP-N-acetyl-D-galactosamine + 2 NAD+ + H2O <=> UDP-N-acetyl-D-galactosaminuronic acid + 2 NADH + 2 H+ (R06894, EC 1.1.1.-). Catalysed by UDP-N-acetyl-D-glucosamine/UDP-N-acetyl-D-galactosamine dehydrogenase: G9X63_05190.

Zeaxanthin biosynthesis, lycopene => beta-carotene => zeaxanthin (module M01045, partly present)
(1) Lycopene <=> gamma-Carotene. Reaction R05341. No gene is listed for this step.
(2) gamma-Carotene <=> beta-Carotene. Reaction R03824. No gene is listed for this step.
(3) beta-Carotene => beta-Cryptoxanthin. beta-Carotene + 2 Reduced ferredoxin + H+ + Oxygen <=> beta-Cryptoxanthin + 2 Oxidized ferredoxin + H2O (R07558, EC 1.14.15.24). Catalysed by beta-carotene 3-hydroxylase: G9X63_06815.
(4) beta-Cryptoxanthin => Zeaxanthin. beta-Cryptoxanthin + 2 Reduced ferredoxin + H+ + Oxygen <=> Zeaxanthin + 2 Oxidized ferredoxin + H2O (R07559, EC 1.14.15.24). Catalysed by beta-carotene 3-hydroxylase: G9X63_06815.

Further reactions
  (S)-3-Hydroxyhexadecanoyl-CoA <=> 3-Oxopalmitoyl-CoA. (S)-3-Hydroxyhexadecanoyl-CoA + NAD+ <=> 3-Oxopalmitoyl-CoA + NADH + H+ (R04737, EC 1.1.1.35). Catalysed by 3-hydroxyacyl-CoA dehydrogenase: G9X63_07530.
  3-Oxopalmitoyl-CoA <=> Tetradecanoyl-CoA + Acetyl-CoA. Tetradecanoyl-CoA + Acetyl-CoA <=> CoA + 3-Oxopalmitoyl-CoA (R03991, EC 2.3.1.16). Catalysed by acetyl-CoA acyltransferase: G9X63_07525.
  (S)-3-Hydroxytetradecanoyl-CoA <=> 3-Oxotetradecanoyl-CoA. (S)-3-Hydroxytetradecanoyl-CoA + NAD+ <=> 3-Oxotetradecanoyl-CoA + NADH (R04739, EC 1.1.1.35). Catalysed by 3-hydroxyacyl-CoA dehydrogenase: G9X63_07530.
  3-Oxotetradecanoyl-CoA <=> Lauroyl-CoA + Acetyl-CoA. Lauroyl-CoA + Acetyl-CoA <=> CoA + 3-Oxotetradecanoyl-CoA (R03858, EC 2.3.1.16). Catalysed by acetyl-CoA acyltransferase: G9X63_07525.
  (S)-3-Hydroxydodecanoyl-CoA <=> 3-Oxododecanoyl-CoA. (S)-3-Hydroxydodecanoyl-CoA + NAD+ <=> 3-Oxododecanoyl-CoA + NADH + H+ (R04741, EC 1.1.1.35). Catalysed by 3-hydroxyacyl-CoA dehydrogenase: G9X63_07530.
  3-Oxododecanoyl-CoA <=> Decanoyl-CoA + Acetyl-CoA. Decanoyl-CoA + Acetyl-CoA <=> CoA + 3-Oxododecanoyl-CoA (R04742, EC 2.3.1.16). Catalysed by acetyl-CoA acyltransferase: G9X63_07525.
  (S)-Hydroxydecanoyl-CoA <=> 3-Oxodecanoyl-CoA. (S)-Hydroxydecanoyl-CoA + NAD+ <=> 3-Oxodecanoyl-CoA + NADH + H+ (R04743, EC 1.1.1.35). Catalysed by 3-hydroxyacyl-CoA dehydrogenase: G9X63_07530.
  3-Oxodecanoyl-CoA <=> Octanoyl-CoA + Acetyl-CoA. Octanoyl-CoA + Acetyl-CoA <=> CoA + 3-Oxodecanoyl-CoA (R03778, EC 2.3.1.16). Catalysed by acetyl-CoA acyltransferase: G9X63_07525.
  (S)-3-Hydroxyoctanoyl-CoA <=> 3-Oxooctanoyl-CoA. (S)-3-Hydroxyoctanoyl-CoA + NAD+ <=> 3-Oxooctanoyl-CoA + NADH + H+ (R04745, EC 1.1.1.35). Catalysed by 3-hydroxyacyl-CoA dehydrogenase: G9X63_07530.
  3-Oxooctanoyl-CoA <=> Hexanoyl-CoA + Acetyl-CoA. Hexanoyl-CoA + Acetyl-CoA <=> CoA + 3-Oxooctanoyl-CoA (R04747, EC 2.3.1.16). Catalysed by acetyl-CoA acyltransferase: G9X63_07525.
  (S)-Hydroxyhexanoyl-CoA <=> 3-Oxohexanoyl-CoA. (S)-Hydroxyhexanoyl-CoA + NAD+ <=> 3-Oxohexanoyl-CoA + NADH + H+ (R04748, EC 1.1.1.35). Catalysed by 3-hydroxyacyl-CoA dehydrogenase: G9X63_07530.
  3-Oxohexanoyl-CoA <=> Butanoyl-CoA + Acetyl-CoA. Acetyl-CoA + Butanoyl-CoA <=> CoA + 3-Oxohexanoyl-CoA (R01177, EC 2.3.1.16). Catalysed by acetyl-CoA acyltransferase: G9X63_07525.
  (S)-3-Hydroxybutanoyl-CoA <=> Acetoacetyl-CoA. (S)-3-Hydroxybutanoyl-CoA + NAD+ <=> Acetoacetyl-CoA + NADH + H+ (R01975, EC 1.1.1.35). Catalysed by 3-hydroxyacyl-CoA dehydrogenase: G9X63_07530.
  Acetoacetyl-CoA <=> Acetyl-CoA. 2 Acetyl-CoA <=> CoA + Acetoacetyl-CoA (R00238, EC 2.3.1.16). Catalysed by acetyl-CoA acyltransferase: G9X63_07525.
  3-Oxopropanoate <=> 3-Hydroxypropanoate. 3-Hydroxypropanoate + NADP+ <=> 3-Oxopropanoate + NADPH + H+ (R09289, EC 1.1.1.-). Catalysed by 3-hydroxy acid dehydrogenase / malonic semialdehyde reductase: G9X63_09260.
  3-Oxo-OPC8-CoA <=> OPC6-CoA. OPC6-CoA + Acetyl-CoA <=> CoA + 3-Oxo-OPC8-CoA (R07891, EC 2.3.1.16). Catalysed by acetyl-CoA acyltransferase: G9X63_07525.
  3-Oxo-OPC6-CoA <=> OPC4-CoA. OPC4-CoA + Acetyl-CoA <=> CoA + 3-Oxo-OPC6-CoA (R07895, EC 2.3.1.16). Catalysed by acetyl-CoA acyltransferase: G9X63_07525.
  3-Oxo-OPC4-CoA <=> (+)-7-Isojasmonic acid CoA. (+)-7-Isojasmonic acid CoA + Acetyl-CoA <=> CoA + 3-Oxo-OPC4-CoA (R07899, EC 2.3.1.16). Catalysed by acetyl-CoA acyltransferase: G9X63_07525.
  Pyruvate <=> Oxaloacetate. ATP + Pyruvate + HCO3- <=> ADP + Orthophosphate + Oxaloacetate (R00344, EC 6.4.1.1). Catalysed by pyruvate carboxylase: G9X63_08940.
  2-Oxoglutarate <=> L-Glutamate. L-Glutamate + NADP+ + H2O <=> 2-Oxoglutarate + Ammonia + NADPH + H+ (R00248, EC 1.4.1.13). Catalysed by glutamate synthase (NADPH) large chain: gltB (G9X63_10360); glutamate synthase (NADPH) small chain: G9X63_10355.
  D-Erythrose 4-phosphate + Glycerone phosphate <=> Sedoheptulose 1,7-bisphosphate. Sedoheptulose 1,7-bisphosphate <=> Glycerone phosphate + D-Erythrose 4-phosphate (R01829, EC 4.1.2.13). Catalysed by fructose-bisphosphate aldolase, class II: fbaA.
  5'-Methylthioadenosine <=> S-Methyl-5-thio-D-ribose 1-phosphate. 5'-Methylthioadenosine + Orthophosphate <=> Adenine + S-Methyl-5-thio-D-ribose 1-phosphate (R01402, EC 2.4.2.28). Catalysed by purine-nucleoside/S-methyl-5'-thioadenosine phosphorylase / adenosine deaminase: pgeF.
  Uroporphyrinogen III <=> Precorrin 2. 2 S-Adenosyl-L-methionine + Uroporphyrinogen III <=> 2 S-Adenosyl-L-homocysteine + Precorrin 2 (R03194, EC 2.1.1.107). Catalysed by uroporphyrin-III C-methyltransferase: cobA (G9X63_07080).
  15-cis-Phytoene <=> all-trans-Phytofluene. 15-cis-Phytoene + Acceptor <=> all-trans-Phytofluene + Reduced acceptor (R09692, EC 1.3.99.28, 1.3.99.29, 1.3.99.31). Catalysed by phytoene desaturase: crtI (G9X63_07335).
  all-trans-Phytofluene <=> all-trans-zeta-Carotene. all-trans-Phytofluene + Acceptor <=> all-trans-zeta-Carotene + Reduced acceptor (R04787, EC 1.3.99.28, 1.3.99.29, 1.3.99.31). Catalysed by phytoene desaturase: crtI.
  all-trans-zeta-Carotene <=> all-trans-Neurosporene. all-trans-zeta-Carotene + Reduced acceptor + Oxygen <=> all-trans-Neurosporene + 2 H2O + Acceptor (R04798, EC 1.3.99.26, 1.3.99.28, 1.3.99.31). Catalysed by phytoene desaturase: crtI.
  all-trans-Neurosporene <=> Lycopene. all-trans-Neurosporene + Reduced acceptor + Oxygen <=> Lycopene + Acceptor + 2 H2O (R04800, EC 1.3.99.26, 1.3.99.31). Catalysed by phytoene desaturase: crtI.
  5-Methylphenazine-1-carboxylate <=> Pyocyanine. 5-Methylphenazine-1-carboxylate + NADH + Oxygen <=> Pyocyanine + NAD+ + CO2 + H2O (R11346, EC 1.14.13.218). Catalysed by 5-methylphenazine-1-carboxylate 1-monooxygenase: G9X63_04575.
  (S)-2-Hydroxyglutarate <=> 2-Oxoglutarate. (S)-2-Hydroxyglutarate + Quinone <=> 2-Oxoglutarate + Hydroquinone (R12217, EC 1.1.5.13). Catalysed by (S)-2-hydroxyglutarate dehydrogenase: lhgO (G9X63_07640).
  2-Succinylbenzoyl-CoA <=> 1,4-Dihydroxy-2-naphthoyl-CoA. 2-Succinylbenzoyl-CoA <=> 1,4-Dihydroxy-2-naphthoyl-CoA + H2O (R07263, EC 4.1.3.36). Catalysed by naphthoate synthase: menB (G9X63_10000).
  1,4-Dihydroxy-2-naphthoyl-CoA <=> 1,4-Dihydroxy-2-naphthoate. 1,4-Dihydroxy-2-naphthoyl-CoA + H2O <=> 1,4-Dihydroxy-2-naphthoate + CoA (R07262, EC 3.1.2.28). Catalysed by 1,4-dihydroxy-2-naphthoyl-CoA hydrolase: G9X63_01430.
  D-Glycerate <=> 2-Phospho-D-glycerate. D-Glycerate + ATP <=> 2-Phospho-D-glycerate + ADP (R08572, EC 2.7.1.165). Catalysed by glycerate 2-kinase: G9X63_04550.
  alpha-D-Glucose 6-phosphate <=> beta-D-Glucose 6-phosphate (R02739, EC 5.3.1.9). Catalysed by glucose-6-phosphate isomerase: pgi.
  Malonyl-[acp] methyl ester <=> 3-Ketoglutaryl-[acp] methyl ester. Malonyl-[acp] methyl ester + Malonyl-[acyl-carrier protein] <=> 3-Ketoglutaryl-[acp] methyl ester + CO2 + Acyl-carrier protein (R10115, EC 2.3.1.179). Catalysed by 3-oxoacyl-[acyl-carrier-protein] synthase II: fabF.
  3-Ketoglutaryl-[acp] methyl ester <=> 3-Hydroxyglutaryl-[acp] methyl ester. 3-Ketoglutaryl-[acp] methyl ester + NADPH + H+ <=> 3-Hydroxyglutaryl-[acp] methyl ester + NADP+ (R10116, EC 1.1.1.100). Catalysed by 3-oxoacyl-[acyl-carrier protein] reductase: G9X63_04265, fabG.
  Glutaryl-[acp] methyl ester <=> 3-Ketopimeloyl-[acp] methyl ester. Glutaryl-[acp] methyl ester + Malonyl-[acyl-carrier protein] <=> 3-Ketopimeloyl-[acp] methyl ester + CO2 + Acyl-carrier protein (R10119, EC 2.3.1.179). Catalysed by 3-oxoacyl-[acyl-carrier-protein] synthase II: fabF.
  3-Ketopimeloyl-[acp] methyl ester <=> 3-Hydroxypimeloyl-[acp] methyl ester. 3-Ketopimeloyl-[acp] methyl ester + NADPH + H+ <=> 3-Hydroxypimeloyl-[acp] methyl ester + NADP+ (R10120, EC 1.1.1.100). Catalysed by 3-oxoacyl-[acyl-carrier protein] reductase: G9X63_04265, fabG.
